Reactions with no subsystem in Bifidobacterium scardovii (metagenomic species pangenome msp_0469c) (part 1 of 2)
Subsystem of Gut microbiome atlas model msp_0469c, a genome-scale metabolic model of Bifidobacterium scardovii (metagenomic species pangenome msp_0469c). It holds 366 reactions.

1. NADH:hydrogen-peroxide oxidoreductase, EC 1.11.1.1
   NADH + H2O2 + H+ → 2 H2O + NAD  (cytosol)

2. glutathione:NAD+ oxidoreductase, EC 1.8.1.7
   NADH + H+ + Oxidized glutathione → NAD + 2 GSH  (cytosol)

3. g-glutamyltransferase, EC 2.3.2.2
   L-Alanine + GSH ⇌ Cys-Gly + 5-L-Glutamyl-L-alanine  (cytosol)

4. Biomass_Bacteria
   54.613 H2O + 59.98 ATP + 0.001787 NAD + 4.5e-05 NADH + 0.000335 NADPH + 0.000112 NADP + 0.000168 CoA + 0.01128 NH3 + 0.000223 FAD + 0.000223 Pyridoxal phosphate + 0.000223 S-Adenosyl-L-methionine + 0.000279 Acetyl-CoA + 0.2557 L-Glutamate + 0.000223 Heme + 0.003008 Mn2+ + 0.5953 Glycine + 0.003008 Zn2+ + 0.4991 L-Alanine + 0.2091 GTP + 0.3334 L-Lysine + 0.2342 L-Aspartate + 0.000223 GSH + 0.00376 Sulfate + 0.2874 L-Arginine + 0.1298 CTP + 0.2557 L-Glutamine + 0.2097 L-Serine + 0.000223 TPP + 0.003008 Cu2+ + 0.1493 L-Methionine + 0.1401 UTP + 0.004512 Ca2+ + 0.05523 L-Tryptophan + 0.18 L-Phenylalanine + 0.134 L-Tyrosine + 3.1e-05 Malonyl-CoA + 9.8e-05 Succinyl-CoA + 0.08899 L-Cysteine + 0.000223 Tetrahydrofolate + 0.004512 Cl- + 0.4378 L-Leucine + 0.02481 dATP + 0.03327 Putrescine + 0.0921 L-Histidine + 0.000223 5-10-Methylenetetrahydrofolate + 0.2148 L-Proline + 0.2342 L-Asparagine + 0.003008 Co2+ + 0.4119 L-Valine + 0.2465 L-Threonine + 0.000223 10-Formyltetrahydrofolate + 0.000223 Chorismate + 0.000223 Riboflavin + 0.02561 dGTP + 0.007519 Mg + 0.006744 Spermidine + 0.2823 L-Isoleucine + 0.000223 5-Methyltetrahydrofolate + 0.02561 dCTP + 0.02481 TTP + 0.000223 Siroheme + 5.5e-05 Bactoprenyl diphosphate + 0.006767 Fe2+ + 0.006767 fe3 + 0.001345 two linked disacharide tripeptide murein units (uncrosslinked, middle of chain) + 0.000605 two disacharide linked murein units, tripeptide crosslinked tetrapeptide (A2pm->D-ala) (middle of chain) + 0.005381 two linked disacharide tetrapeptide murein units (uncrosslinked, middle of chain) + 0.005448 two disacharide linked murein units, tetrapeptide corsslinked tetrapeptide (A2pm->D-ala) (middle of chain) + 0.000673 three disacharide linked murein units (tetrapeptide crosslinked tetrapeptide (A2pm->D-ala) & tetrapeptide corsslinked tetrapeptide (A2pm->D-ala)) (middle of chain) → 59.81 ADP + 58.8062 Phosphate + 0.7498 PPi + 59.81 H+ + Biomass  (cytosol)

5. Triphosphate phosphohydrolase, EC 3.6.1.25, 3.6.1.1
   Phosphate + PPi → H2O + Triphosphate  (cytosol)

6. ATP:polyphosphate phosphotransferase, EC 2.7.4.1
   ADP + H+ + Triphosphate → ATP + PPi  (cytosol)

7. adenylate kinase (Inorganic triphosphate), EC 2.7.4.3
   AMP + H+ + Triphosphate ⇌ ADP + PPi  (cytosol)

8. S-Adenosyl-L-homocysteine aminohydrolase, EC 3.5.4.28
   NH3 + S-Inosyl-L-homocysteine → H2O + S-Adenosyl-homocysteine + H+  (cytosol)

9. uroporphyrinogen methyltransferase, EC 2.1.1.107
   2 S-Adenosyl-L-methionine + UroporphyrinogenIII ⇌ 2 S-Adenosyl-homocysteine + 4 H+ + Sirohydrochlorin  (cytosol)

10. sirohydrochlorin ferrochelatase
   Fe2+ + Sirohydrochlorin ⇌ 2 H+ + Siroheme  (cytosol)

11. D-Glucose-6-phosphate ketol-isomerase, EC 5.3.1.9
   D-glucose-6-phosphate ⇌ D-fructose-6-phosphate  (cytosol)

12. Pyrophosphate:D-fructose-6-phosphate 1-phosphotransferase, EC 2.7.1.90
   PPi + D-fructose-6-phosphate → Phosphate + H+ + D-fructose-1,6-bisphosphate  (cytosol)

13. CTP:D-fructose-6-phosphate 1-phosphotransferase, EC 2.7.1.11
   CTP + D-fructose-6-phosphate → CDP + D-fructose-1,6-bisphosphate  (cytosol)

14. CTP:pyruvate O2-phosphotransferase, EC 2.7.1.40
   Phosphoenolpyruvate + CDP → Pyruvate + CTP  (cytosol)

15. Cystathionine L-homocysteine-lyase (deaminating), EC 4.4.1.8
   H2O + Cystathionine ⇌ NH3 + Pyruvate + Homocysteine  (cytosol)

16. 2-Acetolactate pyruvate-lyase (carboxylating), EC 2.2.1.6
   TPP + ALCTT ⇌ Pyruvate + 2-Hydroxyethyl-ThPP  (cytosol)

17. Phosphoenolpyruvate:protein-L-histidine N-pros-phosphotransferase, EC 2.7.3.9
   Pyruvate + H+ + Protein N-pros-phosphohistidine → Phosphoenolpyruvate + Protein histidine  (cytosol)

18. UTP:pyruvate O2-phosphotransferase, EC 2.7.1.40
   UDP + Phosphoenolpyruvate → Pyruvate + UTP  (cytosol)

19. rxn90004, EC 2.7.1.40
   Pyruvate + dCTP ⇌ Phosphoenolpyruvate + dCDP  (cytosol)

20. ITP:pyruvate O2-phosphotransferase, EC 2.7.1.40
   Phosphoenolpyruvate + IDP → Pyruvate + ITP  (cytosol)

21. rxn90005, EC 2.7.1.40
   Pyruvate + TTP ⇌ Phosphoenolpyruvate + dTDP  (cytosol)

22. ITP:D-fructose-6-phosphate 1-phosphotransferase, EC 2.7.1.11
   ITP + D-fructose-6-phosphate → IDP + D-fructose-1,6-bisphosphate  (cytosol)

23. adentylate kinase (ITP), EC 2.7.4.3
   AMP + ITP ⇌ ADP + IDP  (cytosol)

24. ITP:Sedoheptulose 7-phosphate 1-phosphotransferase, EC 2.7.1.11
   ITP + Sedoheptulose7-phosphate → IDP + Sedoheptulose 1,7-bisphosphate  (cytosol)

25. UTP:D-fructose-6-phosphate 1-phosphotransferase, EC 2.7.1.11
   UTP + D-fructose-6-phosphate → UDP + D-fructose-1,6-bisphosphate  (cytosol)

26. UTP:Sedoheptulose 7-phosphate 1-phosphotransferase, EC 2.7.1.11
   UTP + Sedoheptulose7-phosphate → UDP + Sedoheptulose 1,7-bisphosphate  (cytosol)

27. (S)-2-Aceto-2-hydroxybutanoate pyruvate-lyase (carboxylating), EC 2.2.1.6
   2-Oxobutyrate + 2-Hydroxyethyl-ThPP → TPP + 2-Aceto-2-hydroxybutanoate  (cytosol)

28. D-xylulose-5-phosphate:thiamin diphosphate, EC 2.2.1.1, 2.2.1.3
   TPP + D-Xylulose5-phosphate ⇌ Glyceraldehyde3-phosphate + 2-(1,2-Dihydroxyethyl)-TPP  (cytosol)

29. D-Sedoheptulose-7-phosphate:thiamin diphosphate, EC 2.2.1.1
   TPP + Sedoheptulose7-phosphate ⇌ ribose-5-phosphate + 2-(1,2-Dihydroxyethyl)-TPP  (cytosol)

30. L-Serine hydro-lyase (adding homocysteine), EC 4.2.1.22
   L-Serine + Homocysteine → H2O + Cystathionine  (cytosol)

31. O-Succinyl-L-homoserine succinate-lyase (adding cysteine), EC 2.5.1.48, 4.2.99.9
   Succinate + Cystathionine ⇌ L-Cysteine + O-Succinyl-L-homoserine  (cytosol)

32. thiazole phosphate synthesis (xylulose 5-phosphate), yeast-specific
   Glycine + H+ + L-Cysteine + D-Xylulose5-phosphate + O-Acetyl-L-homoserine → 3 H2O + CO2 + NH3 + Pyruvate + Acetate + GABA + 4-Methyl-5--2-phosphoethyl-thiazole  (cytosol)

33. O-Acetylhomoserine succinate-lyase (adding cysteine), EC 2.5.1.48
   Selenocysteine + O-Acetylhomoserine ⇌ Acetate + H+ + Selenocystathionine  (cytosol)

34. L-Serine hydro-lyase (adding homocysteine), EC 4.2.1.22
   H2O + Selenocystathionine → L-Serine + Selenohomocysteine  (cytosol)

35. Se-Adenosylselenohomocysteine hydrolase, EC 3.3.1.1
   H2O + Se-Adenosylselenohomocysteine ⇌ Adenosine + Selenohomocysteine  (cytosol)

36. phosphopantothenate-cysteine ligase, EC 6.3.2.5
   CTP + L-Cysteine + 4-phosphopantothenate → Phosphate + H+ + CDP + (R)-4'-Phosphopantothenoyl-L-cysteine  (cytosol)

37. CTP:Sedoheptulose 7-phosphate 1-phosphotransferase, EC 2.7.1.11
   CTP + Sedoheptulose7-phosphate → CDP + Sedoheptulose 1,7-bisphosphate  (cytosol)

38. CDP-diacylglycerol synthetase (n-C12:0), EC 2.7.7.41
   CTP + 1,2-didodecanoyl-sn-glycerol 3-phosphate ⇌ PPi + CDP-1,2-didodecanoylglycerol  (cytosol)

39. Phosphatidylglycerol synthase (n-C12:0), EC 2.7.8.5
   Glycerol-3-phosphate + CDP-1,2-didodecanoylglycerol ⇌ CMP + Phosphatidylglycerophosphate didodecanoyl  (cytosol)

40. CDP-diacylglycerol synthetase (n-C14:0), EC 2.7.7.41
   CTP + 1,2-ditetradecanoyl-sn-glycerol 3-phosphate ⇌ PPi + CDP-1,2-ditetradecanoylglycerol  (cytosol)

41. Phosphatidylglycerol synthase (n-C14:0), EC 2.7.8.5
   Glycerol-3-phosphate + CDP-1,2-ditetradecanoylglycerol ⇌ CMP + Phosphatidylglycerophosphate ditetradecanoyl  (cytosol)

42. CDP-diacylglycerol synthetase (n-C14:1), EC 2.7.7.41
   CTP + 1,2-ditetradec-7-enoyl-sn-glycerol 3-phosphate ⇌ PPi + CDP-1,2-ditetradec-7-enoylglycerol  (cytosol)

43. Phosphatidylglycerol synthase (n-C14:1), EC 2.7.8.5
   Glycerol-3-phosphate + CDP-1,2-ditetradec-7-enoylglycerol ⇌ CMP + Phosphatidylglycerophosphate ditetradec-7-enoyl  (cytosol)

44. CDP-diacylglycerol synthetase (n-C16:0), EC 2.7.7.41
   CTP + 1,2-dihexadecanoyl-sn-glycerol 3-phosphate ⇌ PPi + CDP-1,2-dihexadecanoylglycerol  (cytosol)

45. Phosphatidylglycerol synthase (n-C16:0), EC 2.7.8.5
   Glycerol-3-phosphate + CDP-1,2-dihexadecanoylglycerol → CMP + Phosphatidylglycerophosphate dihexadecanoyl  (cytosol)

46. CDP-diacylglycerol synthetase (n-C16:1), EC 2.7.7.41
   CTP + 1,2-dihexadec-9-enoyl-sn-glycerol 3-phosphate ⇌ PPi + CDP-1,2-dihexadec-9-enoylglycerol  (cytosol)

47. Phosphatidylglycerol synthase (n-C16:1), EC 2.7.8.5
   Glycerol-3-phosphate + CDP-1,2-dihexadec-9-enoylglycerol ⇌ CMP + Phosphatidylglycerophosphate dihexadec-9-enoyl  (cytosol)

48. CDP-diacylglycerol synthetase (n-C18:0), EC 2.7.7.41
   CTP + 1,2-dioctadecanoyl-sn-glycerol 3-phosphate ⇌ PPi + CDP-1,2-dioctadecanoylglycerol  (cytosol)

49. Phosphatidylglycerol synthase (n-C18:0), EC 2.7.8.5
   Glycerol-3-phosphate + CDP-1,2-dioctadecanoylglycerol ⇌ CMP + Phosphatidylglycerophosphate dioctadecanoyl  (cytosol)

50. CDP-diacylglycerol synthetase (n-C18:1), EC 2.7.7.41
   CTP + 1,2-dioctadec-11-enoyl-sn-glycerol 3-phosphate ⇌ PPi + CDP-1,2-dioctadec-11-enoylglycerol  (cytosol)

51. Phosphatidylglycerol synthase (n-C18:1), EC 2.7.8.5
   Glycerol-3-phosphate + CDP-1,2-dioctadec-11-enoylglycerol ⇌ CMP + Phosphatidylglycerophosphate dioctadec-11-enoyl  (cytosol)

52. ribonucleoside-triphosphate reductase (CTP) (flavodoxin)
   CTP + flavodoxin (reduced) ⇌ H2O + dCTP + flavodoxin (oxidized)  (cytosol)

53. flavodoxin reductase (NADPH), EC 1.18.1.2
   NADPH + H+ + flavodoxin (oxidized) ⇌ NADP + flavodoxin (reduced)  (cytosol)

54. ribonucleoside-triphosphate reductase (ATP) (flavodoxin)
   ATP + flavodoxin (reduced) ⇌ H2O + dATP + flavodoxin (oxidized)  (cytosol)

55. rxn90003, EC 2.7.2.3
   H+ + dATP + 3-Phosphoglycerate ⇌ dADP + 1,3-Bisphospho-D-glycerate  (cytosol)

56. 3-Phospho-D-glyceroyl phosphate phosphohydrolase, EC 3.6.1.7
   H2O + 1,3-Bisphospho-D-glycerate → Phosphate + 2 H+ + 3-Phosphoglycerate  (cytosol)

57. rxn90002, EC 2.7.2.3
   H+ + 3-Phosphoglycerate + dGTP ⇌ 1,3-Bisphospho-D-glycerate + dGDP  (cytosol)

58. mevalonate kinase (ctp), EC 2.7.1.36
   CTP + Mevalonic acid → CDP + 5-phosphomevalonate  (cytosol)

59. isoheptadecanoyl-phosphatidate cytidylyltransferase, EC 2.7.7.41
   CTP + 1,2-diisoheptadecanoyl-sn-glycerol 3-phosphate ⇌ PPi + CDP-1,2-diisoheptadecanoylglycerol  (cytosol)

60. isoheptadecanoyl-CDPdiacylglycerol:sn-glycerol-3-phosphate 3-phosphatidyltransferase, EC 2.7.8.5
   Glycerol-3-phosphate + CDP-1,2-diisoheptadecanoylglycerol → CMP + Diisoheptadecanoylphosphatidylglycerophosphate  (cytosol)

61. anteisoheptadecanoyl-phosphatidate cytidylyltransferase, EC 2.7.7.41
   CTP + 1,2-dianteisoheptadecanoyl-sn-glycerol 3-phosphate ⇌ PPi + CDP-1,2-dianteisoheptadecanoylglycerol  (cytosol)

62. anteisoheptadecanoyl-CDPdiacylglycerol:sn-glycerol-3-phosphate 3-phosphatidyltransferase, EC 2.7.8.5
   Glycerol-3-phosphate + CDP-1,2-dianteisoheptadecanoylglycerol → CMP + Dianteisoheptadecanoylphosphatidylglycerophosphate  (cytosol)

63. isotetradecanoyl-phosphatidate cytidylyltransferase, EC 2.7.7.41
   CTP + 1,2-diisotetradecanoyl-sn-glycerol 3-phosphate ⇌ PPi + CDP-1,2-diisotetradecanoylglycerol  (cytosol)

64. isotetradecanoyl-CDPdiacylglycerol:sn-glycerol-3-phosphate 3-phosphatidyltransferase, EC 2.7.8.5
   Glycerol-3-phosphate + CDP-1,2-diisotetradecanoylglycerol → CMP + Diisotetradecanoylphosphatidylglycerophosphate  (cytosol)

65. isopentadecanoyl-phosphatidate cytidylyltransferase, EC 2.7.7.41
   CTP + 1,2-diisopentadecanoyl-sn-glycerol 3-phosphate ⇌ PPi + CDP-1,2-diisopentadecanoylglycerol  (cytosol)

66. isopentadecanoyl-CDPdiacylglycerol:sn-glycerol-3-phosphate 3-phosphatidyltransferase, EC 2.7.8.5
   Glycerol-3-phosphate + CDP-1,2-diisopentadecanoylglycerol → CMP + Diisopentadecanoylphosphatidylglycerophosphate  (cytosol)

67. anteisopentadecanoyl-phosphatidate cytidylyltransferase, EC 2.7.7.41
   CTP + 1,2-dianteisopentadecanoyl-sn-glycerol 3-phosphate ⇌ PPi + CDP-1,2-dianteisopentadecanoylglycerol  (cytosol)

68. anteisopentadecanoyl-CDPdiacylglycerol:sn-glycerol-3-phosphate 3-phosphatidyltransferase, EC 2.7.8.5
   Glycerol-3-phosphate + CDP-1,2-dianteisopentadecanoylglycerol → CMP + Dianteisopentadecanoylphosphatidylglycerophosphate  (cytosol)

69. isohexadecanoyl-phosphatidate cytidylyltransferase, EC 2.7.7.41
   CTP + 1,2-diisohexadecanoyl-sn-glycerol 3-phosphate ⇌ PPi + CDP-1,2-diisohexadecanoylglycerol  (cytosol)

70. isohexadecanoyl-CDPdiacylglycerol:sn-glycerol-3-phosphate 3-phosphatidyltransferase, EC 2.7.8.5
   Glycerol-3-phosphate + CDP-1,2-diisohexadecanoylglycerol → CMP + Diisohexadecanoylphosphatidylglycerophosphate  (cytosol)

71. trans-1,2-dihydrobenzene-1,2-diol:NADP+ oxidoreductase, EC 1.3.1.20
   NADP + trans-1,2-Dihydrobenzene-1,2-diol → NADPH + H+ + Catechol  (cytosol)

72. Glycerophosphodiester glycerophosphohydrolase, EC 3.1.4.46
   H2O + Glycerophosphodiester → Alcohol + Glycerol-3-phosphate  (cytosol)

73. thiol-containing-reductant:hydroperoxide oxidoreductase, EC 1.11.1.15
   H2O + Alcohol + R-S-S-R → 2 RSH + ROOH  (cytosol)

74. thiol-containing-reductant:hydroperoxide oxidoreductase, EC 1.11.1.15
   2 RSH + ROOH ⇌ H2O + ROH + R-S-S-R  (cytosol)

75. Glycerone phosphate phosphohydrolase (alkaline optimum), EC 3.1.3.1
   H2O + Glycerone-phosphate → Phosphate + H+ + Glycerone  (cytosol)

76. sn-Glycero-3-phospho-1-inositol glycerophosphohydrolase, EC 3.1.4.44, 3.1.4.46
   H2O + sn-glycero-3-Phospho-1-inositol → Glycerol-3-phosphate + L-Inositol  (cytosol)

77. 5-Methyltetrahyfrofolate:(acceptor) oxidoreductase, EC 1.5.1.20, 1.7.99.5
   5-10-Methylenetetrahydrofolate + FADH2 ⇌ FAD + 5-Methyltetrahydrofolate  (cytosol)

78. Phenol sulfate sulfohydrolase, EC 3.1.6.1
   H2O + Arylsulfate → Sulfate + H+ + Phenol  (cytosol)

79. S-(5-deoxy-D-ribos-5-yl)-L-homocysteine homocysteine-lyase, EC 4.4.1.21
   H2O + S-Ribosylhomocysteine → D-Ribose + Homocysteine  (cytosol)

80. N-D-ribosylpurine ribohydrolase, EC 3.2.2.1
   H2O + Nebularine ⇌ D-Ribose + Purine  (cytosol)

81. citrate hydro-lyase, EC 4.2.1.3
   Citrate ⇌ Isocitrate  (cytosol)

82. Acetyl-CoA:maltose O-acetyltransferase, EC 2.3.1.79
   Acetyl-CoA + Maltose → CoA + Acetyl-maltose  (cytosol)

83. Lactose 6-phosphate galactohydrolase, EC 3.2.1.23
   H2O + Lactose-6-phosphate → Phosphate + H+ + LACT  (cytosol)

84. Lactose galactohydrolase, EC 3.2.1.108, 3.2.1.23
   H2O + LACT → D-Glucose + Galactose  (cytosol)

85. xylose isomerase, EC 5.3.1.5
   D-Glucose ⇌ D-Fructose  (cytosol)

86. ATP:D-fructose 6-phosphotransferase, EC 2.7.1.1, 2.7.1.4
   ATP + D-Fructose → ADP + D-fructose-6-phosphate  (cytosol)

87. Amylomaltase (maltohexaose), EC 2.4.1.25
   Maltose + Maltohexaose ⇌ D-Glucose + Maltoheptaose  (cytosol)

88. D-glucose O-acetyltransferase, EC 2.3.1.79
   Acetyl-CoA + D-Glucose → CoA + 6-Acetyl-D-glucose  (cytosol)

89. Glucokinase, EC 2.7.1.2
   ATP + D-Glucose → ADP + beta-D-Glucose 6-phosphate  (cytosol)

90. beta-glucosidase (methyl-alpha-D-glucoside), EC 3.2.1.21
   H2O + alpha-Methyl-D-glucoside ⇌ D-Glucose + Methanol  (cytosol)

91. beta-glucosidase, EC 3.2.1.21
   H2O + beta-Methylglucoside ⇌ D-Glucose + Methanol  (cytosol)

92. Protein-L-glutamate-O4-methyl-ester acylhydrolase, EC 3.1.1.61
   H2O + Protein glutamate methyl ester ⇌ H+ + Methanol + Protein glutamate  (cytosol)

93. S-Adenosyl-L-methionine:protein-L-glutamate O-methyltransferase, EC 2.1.1.80
   S-Adenosyl-L-methionine + Protein glutamate → S-Adenosyl-homocysteine + Protein glutamate methyl ester  (cytosol)

94. aldose-1-epimerase, EC 5.1.3.3
   beta D-Galactose ⇌ Galactose  (cytosol)

95. Dihydrolipoamide:NAD+ oxidoreductase, EC 1.8.1.4
   NAD + Dihydrolipoamide ⇌ NADH + H+ + Lipoamide  (cytosol)

96. Isomaltose 6-alpha-D-glucanohydrolase, EC 3.2.1.10
   H2O + Brachiose → 2 D-Glucose  (cytosol)

97. N-Acyl-O-acetylneuraminate O-acetylesterase, EC 3.1.1.53
   H2O + N-Acetyl-O-acetylneuraminate → Acetate + H+ + Neu5Ac  (cytosol)

98. ATP:kanamycin 3'-O-phosphotransferase, EC 2.7.1.95
   ATP + Kanamycin A → ADP + Kanamycin 3'-phosphate  (cytosol)

99. N-Sulfo-D-glucosamine sulfohydrolase, EC 3.10.1.1
   H2O + N-Sulfo-D-glucosamine → Sulfate + GLUM  (cytosol)

100. Pyrimidine-5'-nucleotide phosphoribo(deoxyribo)hydrolase, EC 3.2.2.10
   H2O + Pyrimidine 5'-nucleotide → 3 H+ + ribose-5-phosphate + Pyrimidine  (cytosol)

101. Allantoin amidohydrolase, EC 3.5.2.5
   H2O + Allantoin → H+ + Allantoate  (cytosol)

102. 2-Acyl-sn-glycero-3-phosphocholine acylhydrolase, EC 3.1.1.5
   H2O + 3-Lysolecithin → Carboxylic acid + H+ + Glycerophosphocholine  (cytosol)

103. (R)-10-Hydroxystearate 10-hydro-lyase, EC 4.2.1.53
   H2O + Oleate → (R)-10-Hydroxystearate  (cytosol)

104. D-O-Phosphoserine phosphohydrolase, EC 3.1.3.3
   H2O + D-O-Phosphoserine → Phosphate + H+ + D-Serine  (cytosol)

105. 2-Propyn-1-al:NAD+ oxidoreductase, EC 1.2.1.3
   H2O + NAD + 2-Propyn-1-al → NADH + 2 H+ + Propynoate  (cytosol)

106. dTDPglucose 4-epimerase, EC 5.1.3.2
   dTDPglucose ⇌ dTDP-galactose  (cytosol)

107. 2-Acetolactate methylmutase, EC 5.4.99.3, 1.1.1.86
   2-Oxo-3-hydroxyisovalerate → ALCTT  (cytosol)

108. 2-Acetolactate carboxy-lyase, EC 4.1.1.5
   H+ + ALCTT ⇌ CO2 + ACTN  (cytosol)

109. 4-Hydroxy-L-glutamate:2-oxoglutarate aminotransferase, EC 2.6.1.23, 2.6.1.1
   2-Oxoglutarate + 4-Hydroxy-L-glutamate ⇌ L-Glutamate + 4-Hydroxy-2-oxoglutarate  (cytosol)

110. 10-Formyltetrahydrofolate:L-glutamate ligase (ADP-forming), EC 6.3.2.12, 6.3.2.17
   ATP + L-Glutamate + 10-Formyltetrahydrofolate → ADP + Phosphate + H+ + 10-Formyl-THF-L-glutamate  (cytosol)

111. 10-Formyltetrahydrofolyl L-glutamate:L-glutamate gamma-ligase, EC 6.3.2.17
   ATP + L-Glutamate + 10-Formyl-THF-L-glutamate → ADP + Phosphate + H+ + 10-Formyl-THF-polyglutamate  (cytosol)

112. (5-Glutamyl)-peptide:amino-acid 5-glutamyltransferase, EC 2.3.2.2
   L-Glutamate + H+ + L-3-Cyanoalanine → H2O + CO2 + gamma-Glutamyl-3-aminopropiononitrile  (cytosol)

113. (5-Glutamyl)-peptide:amino-acid 5-glutamyltransferase, EC 2.3.2.2
   H2O + R-S-Glutathione ⇌ L-Glutamate + R-S-Alanylglycine  (cytosol)

114. D-Lysine:2-oxoglutarate aminotransferase, EC 2.6.1.21
   2-Oxoglutarate + D-Lysine ⇌ L-Glutamate + 2-Oxo-6-aminocaproate  (cytosol)

115. Galactosylglycerol galactohydrolase, EC 3.2.1.23
   H2O + Galactosylglycerol → Glycerol + Galactose  (cytosol)

116. (S,S)-Butane-2,3-diol:NAD+ oxidoreductase, EC 1.1.1.76
   NAD + (S,S)-2,3-Butanediol ⇌ NADH + H+ + (S)-Acetoin  (cytosol)

117. Digalactosylceramide galactohydrolase, EC 3.2.1.22
   H2O + Digalactosylceramide → Galactose + Cerebroside  (cytosol)

118. N-Acetylmuramoyl-Ala amidohydrolase, EC 3.5.1.28
   H2O + N-Acetylmuramoyl-Ala ⇌ L-Alanine + N-Acetyl-D-muramoate  (cytosol)

119. N-Acetylmuramoyl-Ala amidohydrolase, EC 3.5.1.28
   H2O + N-Acetylmuramoyl-Ala ⇌ L-Alanine + N-Acetylmuramate  (cytosol)

120. Trihexosylceramide N-acetylhexosaminohydrolase, EC 3.2.1.52
   H2O + Globoside → N-Acetyl-D-chondrosamine + Trihexosylceramide  (cytosol)

121. 3-Phospho-D-erythronate hydro-lyase, EC 4.2.1.11
   3-Phospho-D-erythronate ⇌ H2O + Phosphoenol-4-deoxy-3-tetrulosonate  (cytosol)

122. (S)-4-Amino-5-oxopentanoate:NADP+ 5-oxidoreductase, EC 1.2.1.41
   NADP + Phosphate + L-Glutamate1-semialdehyde ⇌ NADPH + L-Glutamyl 1-phosphate  (cytosol)

123. Androstan-3alpha,17beta-diol:NAD+ oxidoreductase, EC 1.1.1.53
   NADH + H+ + Androstanolone → NAD + Androstan-3alpha,17beta-diol  (cytosol)

124. 1-(1-Alkenyl)-sn-glycero-3-phosphocholine acylhydrolase, EC 3.1.1.5
   H2O + 1-Alkenylglycerophosphocholine → H+ + Glycerophosphocholine + Alkenate  (cytosol)

125. ATP:L-methione S-adenosyltransferase, EC 2.5.1.6
   H2O + ATP + Selenomethionine ⇌ Phosphate + PPi + Se-Adenosylselenomethionine  (cytosol)

126. dTDP-6-deoxy-L-mannose:NADP+ 4-oxidoreductase, EC 1.1.1.133
   NADPH + H+ + GDP-4-oxo-L-rhamnose → NADP + GDP-L-rhamnose  (cytosol)

127. rxn03282, EC 1.1.1.1
   NAD + 5beta-Cholestane-3alpha,7alpha,26-triol ⇌ NADH + H+ + 3alpha,7alpha-Dihydroxy-5beta-cholestan-26-al  (cytosol)

128. 3alpha,7alpha-Dihydroxy-5beta-cholestan-26-al:NAD+ oxidoreductase, EC 1.2.1.3
   H2O + NAD + 3alpha,7alpha-Dihydroxy-5beta-cholestan-26-al → NADH + 2 H+ + 3alpha,7alpha-Dihydroxy-5beta-cholestanate  (cytosol)

129. Bilirubin beta-diglucuronide glucuronosohydrolase, EC 3.2.1.31
   2 H2O + 4 H+ + Bilirubin-bisglucuronoside → 2 Glucuronate + D-Urobilinogen  (cytosol)

130. Bilirubin beta-diglucuronide glucuronosohydrolase, EC 1.-.-.-, 3.2.1.31
   2 H2O + 6 H+ + Bilirubin-bisglucuronoside + Donor ⇌ 2 Glucuronate + D-Urobilinogen + Oxidized donor  (cytosol)

131. Undecaprenyl-diphospho-N-acetylmuramoyl-(N-acetylglucosamine)-, EC 6.3.1.2
   ATP + NH3 + Undecaprenyl-diphospho-N-acetylmuramoyl-(N-acetylglucosamine)-L-alanyl-D-glutamyl-L-lysyl-D-alanyl-D-alanine → ADP + Phosphate + H+ + Undecaprenyl-diphospho-N-acetylmuramoyl-(N-acetylglucosamine)-L-alanyl-D-glutaminyl-L-lysyl-D-alanyl-D-alanine  (cytosol)

132. Undecaprenyl-diphospho-N-acetylmuramoyl-(N-acetylglucosamine)-, EC 6.3.1.2
   ATP + NH3 + Undecaprenyl-diphospho-N-acetylmuramoyl--N-acetylglucosamine-L-ala-D-glu-meso-2-6-diaminopimeloyl-D-ala-D-ala → ADP + Phosphate + H+ + Undecaprenyl-diphospho-N-acetylmuramoyl-(N-acetylglucosamine)-L-alanyl-D-glutaminyl-meso-2,6-diaminopimeloyl-D-alanyl-D-alanine  (cytosol)

133. Gal-beta1->3GalNAc-beta1->4Gal-beta1->4Glc-beta1->1'Cer, EC 3.2.1.23
   H2O + GA1 → Galactose + GA2  (cytosol)

134. beta-D-Galactosyl-1,4-beta-D-glucosylceramide, EC 3.2.1.52
   H2O + GA2 → N-Acetyl-D-chondrosamine + LacCer  (cytosol)

135. Acylneuraminyl hydrolase, EC 3.2.1.18
   H2O + GQ1 → Neu5Ac + GT1b  (cytosol)

136. rxn03467, EC 3.2.1.18
   H2O + GT1b → Neu5Ac + GD1b  (cytosol)

137. rxn03548, EC 1.1.1.1
   trans-3-Chloro-2-propene-1-ol → 2 H+ + 3-Chloroallyl aldehyde  (cytosol)

138. ADPglucose:sn-glycerol-3-phosphate 2-beta-D-glucosyltransferase, EC 1.2.1.3
   H2O + 3-Chloroallyl aldehyde → 3 H+ + cis-3-Chloroacrylic acid  (cytosol)

139. rxn03549, EC 1.1.1.1
   cis-3-Chloro-2-propene-1-ol → 2 H+ + 3-Chloroallyl aldehyde  (cytosol)

140. beta-D-Galactopyranosyl-(13)-N-acetyl-D-hexosamine:phosphate, EC 2.4.1.211
   Phosphate + H+ + Lacto-N-biose ⇌ N-Acetyl-D-glucosamine + D-Galactose 1-phosphate  (cytosol)

141. UDPMurAc(oyl-L-Ala-D-gamma-Glu-L-Lys-D-Ala-D-Ala):undecaprenyl-, EC 2.7.8.13
   Undecaprenylphosphate + UDP-N-acetylmuramoyl-L-alanyl-D-glutamyl-L-lysyl-D-alanyl-D-alanine ⇌ UMP + N-acetylmuramoyl-L-alanyl-D-glutamyl-L-lysyl-D-alanyl-D-alanine-diphosphoundecaprenol  (cytosol)

142. (R)-2-Hydroxyacid:NADP+ oxidoreductase, EC 1.1.1.272
   NADP + (S)-3-Sulfolactate ⇌ NADPH + H+ + 3-Sulfopyruvate  (cytosol)

143. nitric oxide, NAD(P)H2:oxygen oxidoreductase, EC 1.14.12.17
   NADH + 2 O2 + 2 NO → NAD + H+ + 2 Nitrate  (cytosol)

144. nitric oxide, NADPH2:oxygen oxidoreductase, EC 1.14.12.17
   NADPH + 2 O2 + 2 NO → NADP + H+ + 2 Nitrate  (cytosol)

145. S-adenosyl-L-methionine:(E)-prop-1-ene-1,2,3-tricarboxylate, EC 2.1.1.144
   S-Adenosyl-L-methionine + trans-Aconitate → S-Adenosyl-homocysteine + (E)-3-(Methoxycarbonyl)pent-2-enedioate  (cytosol)

146. di-trans,poly-cis-decaprenyl-diphosphate:isopentenyl-diphosphate, EC 2.5.1.31
   Isopentenyldiphosphate + all trans Decaprenyl diphosphate → PPi + Bactoprenyl diphosphate  (cytosol)

147. murein polymerizing transglycosylase 2 (three linked units)
   Undecaprenyl-diphospho-N-acetylmuramoyl--N-acetylglucosamine-L-ala-D-glu-meso-2-6-diaminopimeloyl-D-ala-D-ala + two linked disacharide pentapeptide murein units (uncrosslinked, middle of chain) ⇌ Bactoprenyl diphosphate + three linked disacharide pentapeptide murein units (uncrosslinked, middle of chain)  (cytosol)

148. murein crosslinking transpeptidase 1A:(A2pm->D-ala) (periplasm)
   three linked disacharide pentapeptide murein units (uncrosslinked, middle of chain) ⇌ 2 D-Alanine + three disacharide linked murein units (pentapeptide crosslinked tetrapeptide (A2pm->D-ala) tetrapeptide corsslinked tetrapeptide (A2pm->D-ala)) (middle of chain)  (cytosol)

149. murein D,D-carboxypeptidase (murein5px4p) (periplasm), EC 3.4.16.4
   H2O + two disacharide linked murein units, pentapeptide crosslinked tetrapeptide (A2pm->D-ala) (middle of chain) ⇌ D-Alanine + two disacharide linked murein units, tetrapeptide corsslinked tetrapeptide (A2pm->D-ala) (middle of chain)  (cytosol)

150. murein D,D-carboxypeptidase (murein5px4px4p) (periplasm), EC 3.4.16.4
   H2O + three disacharide linked murein units (pentapeptide crosslinked tetrapeptide (A2pm->D-ala) tetrapeptide corsslinked tetrapeptide (A2pm->D-ala)) (middle of chain) ⇌ D-Alanine + three disacharide linked murein units (tetrapeptide crosslinked tetrapeptide (A2pm->D-ala) & tetrapeptide corsslinked tetrapeptide (A2pm->D-ala)) (middle of chain)  (cytosol)

151. murein D,D-carboxypeptidase (murein5p5p) (periplasm), EC 3.4.16.4
   H2O + two linked disacharide pentapeptide murein units (uncrosslinked, middle of chain) ⇌ D-Alanine + two linked disacharide pentapeptide and tetrapeptide murein units (uncrosslinked, middle of chain)  (cytosol)

152. murein D,D-carboxypeptidase (murein5p4p) (periplasm), EC 3.4.16.4
   H2O + two linked disacharide pentapeptide and tetrapeptide murein units (uncrosslinked, middle of chain) ⇌ D-Alanine + two linked disacharide tetrapeptide murein units (uncrosslinked, middle of chain)  (cytosol)

153. murein D,D-carboxypeptidase (murein5p3p) (periplasm), EC 3.4.16.4
   H2O + two linked disacharide pentapeptide and tripeptide murein units (uncrosslinked, middle of chain) ⇌ D-Alanine + two linked disacharide tetrapeptide and tripeptide murein units (uncrosslinked, middle of chain)  (cytosol)

154. murein L,D-carboxypeptidase (murein4p3p) (periplasm), EC 3.4.17.13
   H2O + two linked disacharide tetrapeptide and tripeptide murein units (uncrosslinked, middle of chain) ⇌ D-Alanine + two linked disacharide tripeptide murein units (uncrosslinked, middle of chain)  (cytosol)

155. murein D,D-endopeptidase (murein5px4p) (periplasm)
   H2O + two disacharide linked murein units, pentapeptide crosslinked tetrapeptide (A2pm->D-ala) (middle of chain) ⇌ two linked disacharide pentapeptide and tetrapeptide murein units (uncrosslinked, middle of chain)  (cytosol)

156. 5'-ribonucleotide phosphohydrolase, EC 3.1.3.5
   H2O + 5'-Ribonucleotide → Phosphate + H+ + Ribonucleoside  (cytosol)

157. FACOAL140(ISO), EC 6.2.1.3
   ATP + CoA + H+ + fa1 → PPi + AMP + fa1coa  (cytosol)

158. isotetradecanoyl-1-acylglycerol-3-phosphate O-acyltransferase, EC 2.3.1.51
   fa1coa + 1-isotetradecanoyl-sn-glycerol 3-phosphate → CoA + 1,2-diisotetradecanoyl-sn-glycerol 3-phosphate  (cytosol)

159. FACOAL150(anteiso), EC 6.2.1.3
   ATP + CoA + H+ + fa4 → PPi + AMP + fa4coa  (cytosol)

160. anteisopentadecanoyl-1-acylglycerol-3-phosphate O-acyltransferase, EC 2.3.1.51
   fa4coa + 1-anteisopentadecanoyl-sn-glycerol 3-phosphate → CoA + 1,2-dianteisopentadecanoyl-sn-glycerol 3-phosphate  (cytosol)

161. FACOAL150(ISO), EC 6.2.1.3
   ATP + CoA + H+ + fa3 → PPi + AMP + fa3coa  (cytosol)

162. isopentadecanoyl-1-acylglycerol-3-phosphate O-acyltransferase, EC 2.3.1.51
   fa3coa + 1-isopentadecanoyl-sn-glycerol 3-phosphate → CoA + 1,2-diisopentadecanoyl-sn-glycerol 3-phosphate  (cytosol)

163. FACOAL160(ISO), EC 6.2.1.3
   ATP + CoA + H+ + fa6 → PPi + AMP + fa6coa  (cytosol)

164. isohexadecanoyl-1-acylglycerol-3-phosphate O-acyltransferase, EC 2.3.1.51
   fa6coa + 1-isohexadecanoyl-sn-glycerol 3-phosphate → CoA + 1,2-diisohexadecanoyl-sn-glycerol 3-phosphate  (cytosol)

165. FACOAL170(anteiso), EC 6.2.1.3
   ATP + CoA + H+ + fa12 → PPi + AMP + fa12coa  (cytosol)

166. anteisoheptadecanoyl-1-acylglycerol-3-phosphate O-acyltransferase, EC 2.3.1.51
   fa12coa + 1-anteisoheptadecanoyl-sn-glycerol 3-phosphate → CoA + 1,2-dianteisoheptadecanoyl-sn-glycerol 3-phosphate  (cytosol)

167. FACOAL170(ISO), EC 6.2.1.3
   ATP + CoA + H+ + fa11 → PPi + AMP + fa11coa  (cytosol)

168. isoheptadecanoyl-1-acylglycerol-3-phosphate O-acyltransferase, EC 2.3.1.51
   fa11coa + 1-isoheptadecanoyl-sn-glycerol 3-phosphate → CoA + 1,2-diisoheptadecanoyl-sn-glycerol 3-phosphate  (cytosol)

169. tetradecanoyl-ACP:[acyl-carrier-protein] transferase, EC 2.3.1.1
   CoA + Myristoyl-ACP ⇌ Myristoyl-CoA + ACP  (cytosol)

170. myristoyl-1-acylglycerol-3-phosphate O-acyltransferase, EC 2.3.1.51
   Myristoyl-CoA + 1-tetradecanoyl-sn-glycerol 3-phosphate → CoA + 1,2-ditetradecanoyl-sn-glycerol 3-phosphate  (cytosol)

171. 1-tetradec-7-enoyl-sn-glycerol 3-phosphate O-acyltransferase (n-C14:1), EC 2.3.1.51
   Tetradecenoyl-ACP + 1-tetradec-7-enoyl-sn-glycerol 3-phosphate ⇌ ACP + 1,2-ditetradec-7-enoyl-sn-glycerol 3-phosphate  (cytosol)

172. 1-octadec-7-enoyl-sn-glycerol 3-phosphate O-acyltransferase (n-C18:1), EC 2.3.1.51
   Octadecenoyl-ACP + 1-octadec-11-enoyl-sn-glycerol 3-phosphate ⇌ ACP + 1,2-dioctadec-11-enoyl-sn-glycerol 3-phosphate  (cytosol)

173. Chloride:hydrogen-peroxide oxidoreductase, EC 1.11.1.10
   H2O2 + 2 Cl- + 2 RH ⇌ 2 H2O + 2 RCl  (cytosol)

174. chloride:hydrogen-peroxide oxidoreductase, EC 1.11.1.10
   H2O2 + Cl- + RH ⇌ 2 H2O + RCl  (cytosol)

175. rxn05778, EC 1.4.1.1, 1.4.1.2, 1.4.1.3, 1.4.1.4, 1.4.1.5, 1.4.1.7, 1.4.1.8, 1.4.1.9, 1.4.1.10, 1.4.1.12, 1.4.1.15, 1.4.1.19, 1.4.1.20
   NADH + NH3 + 2-Oxo acid → H2O + NAD + alpha-Amino acid  (cytosol)

176. rxn05779, EC 1.4.1.1, 1.4.1.2, 1.4.1.3, 1.4.1.4, 1.4.1.5, 1.4.1.7, 1.4.1.8, 1.4.1.9, 1.4.1.10, 1.4.1.12, 1.4.1.15, 1.4.1.19, 1.4.1.20
   NADPH + NH3 + 2-Oxo acid → H2O + NADP + alpha-Amino acid  (cytosol)

177. Oxalosuccinate:NADP+ oxidoreductase (decarboxylating), EC 1.1.1.42
   NADPH + CO2 + 2-Oxoglutarate → NADP + 2 H+ + Oxalosuccinate  (cytosol)

178. Aldehyde:NAD+ oxidoreductase, EC 1.2.1.3
   H2O + NAD + RCHO → NADH + Carboxylic acid + 2 H+  (cytosol)

179. Acyl phosphate phosphohydrolase, EC 3.6.1.7
   H2O + Acyl phosphate → Phosphate + Carboxylic acid + 2 H+  (cytosol)

180. 3-Acylpyruvate acylhydrolase, EC 3.7.1.5
   H2O + 3-Acylpyruvate → Pyruvate + Carboxylic acid + H+  (cytosol)

181. Secondary_alcohol:NAD+ oxidoreductase, EC 1.1.1.1
   NADH + H+ + Ketone → NAD + Secondary alcohol  (cytosol)

182. Orthophosphoric-monoester phosphohydrolase (alkaline optimum), EC 3.1.3.1, 3.1.3.2
   H2O + Phosphate monoester → Phosphate + Alcohol + H+  (cytosol)

183. L-Histidinal:NAD+ oxidoreductase, EC 1.1.1.23
   2 NADH + H+ + L-Histidine → H2O + 2 NAD + L-Histidinal  (cytosol)

184. 2-Lysophosphatidylcholine acylhydrolase, EC 3.1.1.5
   2 H2O + Lecithin → 2 Carboxylic acid + 2 H+ + Glycerophosphocholine  (cytosol)